Water-water cycle in an organism or community that the file does not name (part 91 of 206)
Subsystem of Model Exported from COBRA Toolbox (emilpaulitz/PCM), a genome-scale metabolic model of an organism or community that the file does not name. It holds 4779 reactions and 70 genes.

2105. photosystem II, EC 1.10.3.9
   2 H2O, water [chloroplast] + 4 H+, proton [chloroplast] + 4 Photon [chloroplast] + 2 Plastoquinone-9 [chloroplast] + 0.00847227 prot_G00024 [chloroplast] + 0.00585607 prot_G00137 [chloroplast] + 0.00852701 prot_G00232 [chloroplast] + 0.0043989 prot_G00284 [chloroplast] + 0.00411388 prot_G00503 [chloroplast] + 0.00354605 prot_G00579 [chloroplast] + 0.0105973 prot_G00800 [chloroplast] + 0.00334461 prot_G00816 [chloroplast] + 0.00721216 prot_G01079 [chloroplast] + 0.0266649 prot_G01619 [chloroplast] + 0.0118793 prot_G01706 [chloroplast] + 0.0170967 prot_G01717 [chloroplast] + 0.0033811 prot_G01722 [chloroplast] + 0.0144323 prot_P56761 [chloroplast] + 0.00342562 prot_P56779 [chloroplast] + 0.00150243 prot_P56781 [chloroplast] + 0.0025454 prot_P56782 [chloroplast] + 0.00239724 prot_P56790 [chloroplast] + 0.00163125 prot_P60129 [chloroplast] + 0.00139477 prot_P61839 [chloroplast] + 0.00161446 prot_P62095 [chloroplast] + 0.00152104 prot_P62100 [chloroplast] + 0.00138054 prot_P62109 [chloroplast] + 0.00172321 prot_P62113 [chloroplast] => O2, oxygen [chloroplast] + 4 H+, proton [thylakoidLumen] + 2 Plastoquinol-9 [chloroplast]
   Genes: ATTanz_1_CG10190 and ATTanz_1_CG10500 and ATTanz_1_CG11150 and ATTanz_1_CG11460 and ATTanz_1_1G15490 and ATTanz_1_1G42390 and ATTanz_1_1G59910 and ATTanz_1_1G70640 and ATTanz_1_2G14190 and ATTanz_1_2G29960 and ATTanz_1_3G30260 and ATTanz_1_3G46540 and ATTanz_1_4G28350 and AtCg00070 and AtCg00080 and AtCg00220 and AtCg00270 and AtCg00300 and AtCg00550 and AtCg00560 and AtCg00570 and AtCg00580 and AtCg00690 and AtCg00700

2106. photosystem II, EC 1.10.3.9
   2 H2O, water [chloroplast] + 4 H+, proton [chloroplast] + 4 Photon [chloroplast] + 2 Plastoquinone-9 [chloroplast] + 0.00847227 prot_G00024 [chloroplast] + 0.00585607 prot_G00137 [chloroplast] + 0.00852701 prot_G00232 [chloroplast] + 0.0043989 prot_G00284 [chloroplast] + 0.00411388 prot_G00503 [chloroplast] + 0.00354605 prot_G00579 [chloroplast] + 0.0105973 prot_G00800 [chloroplast] + 0.00334461 prot_G00816 [chloroplast] + 0.00721216 prot_G01079 [chloroplast] + 0.0118793 prot_G01575 [chloroplast] + 0.0170967 prot_G01601 [chloroplast] + 0.0033811 prot_G01684 [chloroplast] + 0.0266649 prot_G01696 [chloroplast] + 0.0144323 prot_P56761 [chloroplast] + 0.00342562 prot_P56779 [chloroplast] + 0.00150243 prot_P56781 [chloroplast] + 0.0025454 prot_P56782 [chloroplast] + 0.00239724 prot_P56790 [chloroplast] + 0.00163125 prot_P60129 [chloroplast] + 0.00139477 prot_P61839 [chloroplast] + 0.00161446 prot_P62095 [chloroplast] + 0.00152104 prot_P62100 [chloroplast] + 0.00138054 prot_P62109 [chloroplast] + 0.00172321 prot_P62113 [chloroplast] => O2, oxygen [chloroplast] + 4 H+, proton [thylakoidLumen] + 2 Plastoquinol-9 [chloroplast]
   Genes: ATTanz_1_CG10110 and ATTanz_1_CG10590 and ATTanz_1_CG11030 and ATTanz_1_CG11570 and ATTanz_1_1G15490 and ATTanz_1_1G42390 and ATTanz_1_1G59910 and ATTanz_1_1G70640 and ATTanz_1_2G14190 and ATTanz_1_2G29960 and ATTanz_1_3G30260 and ATTanz_1_3G46540 and ATTanz_1_4G28350 and AtCg00070 and AtCg00080 and AtCg00220 and AtCg00270 and AtCg00300 and AtCg00550 and AtCg00560 and AtCg00570 and AtCg00580 and AtCg00690 and AtCg00700

2107. photosystem II, EC 1.10.3.9
   2 H2O, water [chloroplast] + 4 H+, proton [chloroplast] + 4 Photon [chloroplast] + 2 Plastoquinone-9 [chloroplast] + 0.00847227 prot_G00024 [chloroplast] + 0.00585607 prot_G00137 [chloroplast] + 0.00852701 prot_G00232 [chloroplast] + 0.0043989 prot_G00284 [chloroplast] + 0.00411388 prot_G00503 [chloroplast] + 0.00354605 prot_G00579 [chloroplast] + 0.0105973 prot_G00800 [chloroplast] + 0.00334461 prot_G00816 [chloroplast] + 0.00721216 prot_G01079 [chloroplast] + 0.0033811 prot_G01684 [chloroplast] + 0.0266649 prot_G01698 [chloroplast] + 0.0170967 prot_G01717 [chloroplast] + 0.0118793 prot_G01726 [chloroplast] + 0.0144323 prot_P56761 [chloroplast] + 0.00342562 prot_P56779 [chloroplast] + 0.00150243 prot_P56781 [chloroplast] + 0.0025454 prot_P56782 [chloroplast] + 0.00239724 prot_P56790 [chloroplast] + 0.00163125 prot_P60129 [chloroplast] + 0.00139477 prot_P61839 [chloroplast] + 0.00161446 prot_P62095 [chloroplast] + 0.00152104 prot_P62100 [chloroplast] + 0.00138054 prot_P62109 [chloroplast] + 0.00172321 prot_P62113 [chloroplast] => O2, oxygen [chloroplast] + 4 H+, proton [thylakoidLumen] + 2 Plastoquinol-9 [chloroplast]
   Genes: ATTanz_1_CG10040 and ATTanz_1_CG10540 and ATTanz_1_CG11150 and ATTanz_1_CG11570 and ATTanz_1_1G15490 and ATTanz_1_1G42390 and ATTanz_1_1G59910 and ATTanz_1_1G70640 and ATTanz_1_2G14190 and ATTanz_1_2G29960 and ATTanz_1_3G30260 and ATTanz_1_3G46540 and ATTanz_1_4G28350 and AtCg00070 and AtCg00080 and AtCg00220 and AtCg00270 and AtCg00300 and AtCg00550 and AtCg00560 and AtCg00570 and AtCg00580 and AtCg00690 and AtCg00700

2108. photosystem II, EC 1.10.3.9
   2 H2O, water [chloroplast] + 4 H+, proton [chloroplast] + 4 Photon [chloroplast] + 2 Plastoquinone-9 [chloroplast] + 0.00847227 prot_G00024 [chloroplast] + 0.00585607 prot_G00137 [chloroplast] + 0.00852701 prot_G00232 [chloroplast] + 0.0043989 prot_G00284 [chloroplast] + 0.00411388 prot_G00503 [chloroplast] + 0.00354605 prot_G00579 [chloroplast] + 0.0105973 prot_G00800 [chloroplast] + 0.00334461 prot_G00816 [chloroplast] + 0.00721216 prot_G01079 [chloroplast] + 0.0106965 prot_G01588 [chloroplast] + 0.0033811 prot_G01636 [chloroplast] + 0.0266649 prot_G01698 [chloroplast] + 0.0167511 prot_G01767 [chloroplast] + 0.0144323 prot_P56761 [chloroplast] + 0.00342562 prot_P56779 [chloroplast] + 0.00150243 prot_P56781 [chloroplast] + 0.0025454 prot_P56782 [chloroplast] + 0.00239724 prot_P56790 [chloroplast] + 0.00163125 prot_P60129 [chloroplast] + 0.00139477 prot_P61839 [chloroplast] + 0.00161446 prot_P62095 [chloroplast] + 0.00152104 prot_P62100 [chloroplast] + 0.00138054 prot_P62109 [chloroplast] + 0.00172321 prot_P62113 [chloroplast] => O2, oxygen [chloroplast] + 4 H+, proton [thylakoidLumen] + 2 Plastoquinol-9 [chloroplast]
   Genes: ATTanz_1_CG10360 and ATTanz_1_CG10540 and ATTanz_1_CG11040 and ATTanz_1_CG11350 and ATTanz_1_1G15490 and ATTanz_1_1G42390 and ATTanz_1_1G59910 and ATTanz_1_1G70640 and ATTanz_1_2G14190 and ATTanz_1_2G29960 and ATTanz_1_3G30260 and ATTanz_1_3G46540 and ATTanz_1_4G28350 and AtCg00070 and AtCg00080 and AtCg00220 and AtCg00270 and AtCg00300 and AtCg00550 and AtCg00560 and AtCg00570 and AtCg00580 and AtCg00690 and AtCg00700

2109. photosystem II, EC 1.10.3.9
   2 H2O, water [chloroplast] + 4 H+, proton [chloroplast] + 4 Photon [chloroplast] + 2 Plastoquinone-9 [chloroplast] + 0.00847227 prot_G00024 [chloroplast] + 0.00585607 prot_G00137 [chloroplast] + 0.00852701 prot_G00232 [chloroplast] + 0.0043989 prot_G00284 [chloroplast] + 0.00411388 prot_G00503 [chloroplast] + 0.00354605 prot_G00579 [chloroplast] + 0.0105973 prot_G00800 [chloroplast] + 0.00334461 prot_G00816 [chloroplast] + 0.00721216 prot_G01079 [chloroplast] + 0.0106965 prot_G01588 [chloroplast] + 0.0170967 prot_G01601 [chloroplast] + 0.0266649 prot_G01698 [chloroplast] + 0.0033811 prot_G01765 [chloroplast] + 0.0144323 prot_P56761 [chloroplast] + 0.00342562 prot_P56779 [chloroplast] + 0.00150243 prot_P56781 [chloroplast] + 0.0025454 prot_P56782 [chloroplast] + 0.00239724 prot_P56790 [chloroplast] + 0.00163125 prot_P60129 [chloroplast] + 0.00139477 prot_P61839 [chloroplast] + 0.00161446 prot_P62095 [chloroplast] + 0.00152104 prot_P62100 [chloroplast] + 0.00138054 prot_P62109 [chloroplast] + 0.00172321 prot_P62113 [chloroplast] => O2, oxygen [chloroplast] + 4 H+, proton [thylakoidLumen] + 2 Plastoquinol-9 [chloroplast]
   Genes: ATTanz_1_CG10360 and ATTanz_1_CG10540 and ATTanz_1_CG11030 and ATTanz_1_CG11360 and ATTanz_1_1G15490 and ATTanz_1_1G42390 and ATTanz_1_1G59910 and ATTanz_1_1G70640 and ATTanz_1_2G14190 and ATTanz_1_2G29960 and ATTanz_1_3G30260 and ATTanz_1_3G46540 and ATTanz_1_4G28350 and AtCg00070 and AtCg00080 and AtCg00220 and AtCg00270 and AtCg00300 and AtCg00550 and AtCg00560 and AtCg00570 and AtCg00580 and AtCg00690 and AtCg00700

2110. photosystem II, EC 1.10.3.9
   2 H2O, water [chloroplast] + 4 H+, proton [chloroplast] + 4 Photon [chloroplast] + 2 Plastoquinone-9 [chloroplast] + 0.00847227 prot_G00024 [chloroplast] + 0.00585607 prot_G00137 [chloroplast] + 0.00852701 prot_G00232 [chloroplast] + 0.0043989 prot_G00284 [chloroplast] + 0.00411388 prot_G00503 [chloroplast] + 0.00354605 prot_G00579 [chloroplast] + 0.0105973 prot_G00800 [chloroplast] + 0.00334461 prot_G00816 [chloroplast] + 0.00721216 prot_G01079 [chloroplast] + 0.0033811 prot_G01568 [chloroplast] + 0.0106965 prot_G01588 [chloroplast] + 0.0266649 prot_G01698 [chloroplast] + 0.0170967 prot_G01731 [chloroplast] + 0.0144323 prot_P56761 [chloroplast] + 0.00342562 prot_P56779 [chloroplast] + 0.00150243 prot_P56781 [chloroplast] + 0.0025454 prot_P56782 [chloroplast] + 0.00239724 prot_P56790 [chloroplast] + 0.00163125 prot_P60129 [chloroplast] + 0.00139477 prot_P61839 [chloroplast] + 0.00161446 prot_P62095 [chloroplast] + 0.00152104 prot_P62100 [chloroplast] + 0.00138054 prot_P62109 [chloroplast] + 0.00172321 prot_P62113 [chloroplast] => O2, oxygen [chloroplast] + 4 H+, proton [thylakoidLumen] + 2 Plastoquinol-9 [chloroplast]
   Genes: ATTanz_1_CG10360 and ATTanz_1_CG10540 and ATTanz_1_CG10940 and ATTanz_1_CG11450 and ATTanz_1_1G15490 and ATTanz_1_1G42390 and ATTanz_1_1G59910 and ATTanz_1_1G70640 and ATTanz_1_2G14190 and ATTanz_1_2G29960 and ATTanz_1_3G30260 and ATTanz_1_3G46540 and ATTanz_1_4G28350 and AtCg00070 and AtCg00080 and AtCg00220 and AtCg00270 and AtCg00300 and AtCg00550 and AtCg00560 and AtCg00570 and AtCg00580 and AtCg00690 and AtCg00700

2111. photosystem II, EC 1.10.3.9
   2 H2O, water [chloroplast] + 4 H+, proton [chloroplast] + 4 Photon [chloroplast] + 2 Plastoquinone-9 [chloroplast] + 0.00847227 prot_G00024 [chloroplast] + 0.00585607 prot_G00137 [chloroplast] + 0.00852701 prot_G00232 [chloroplast] + 0.0043989 prot_G00284 [chloroplast] + 0.00411388 prot_G00503 [chloroplast] + 0.00354605 prot_G00579 [chloroplast] + 0.0105973 prot_G00800 [chloroplast] + 0.00334461 prot_G00816 [chloroplast] + 0.00721216 prot_G01079 [chloroplast] + 0.0106965 prot_G01588 [chloroplast] + 0.0170967 prot_G01639 [chloroplast] + 0.0266649 prot_G01698 [chloroplast] + 0.0033811 prot_G01722 [chloroplast] + 0.0144323 prot_P56761 [chloroplast] + 0.00342562 prot_P56779 [chloroplast] + 0.00150243 prot_P56781 [chloroplast] + 0.0025454 prot_P56782 [chloroplast] + 0.00239724 prot_P56790 [chloroplast] + 0.00163125 prot_P60129 [chloroplast] + 0.00139477 prot_P61839 [chloroplast] + 0.00161446 prot_P62095 [chloroplast] + 0.00152104 prot_P62100 [chloroplast] + 0.00138054 prot_P62109 [chloroplast] + 0.00172321 prot_P62113 [chloroplast] => O2, oxygen [chloroplast] + 4 H+, proton [thylakoidLumen] + 2 Plastoquinol-9 [chloroplast]
   Genes: ATTanz_1_CG10360 and ATTanz_1_CG10540 and ATTanz_1_CG10930 and ATTanz_1_CG11460 and ATTanz_1_1G15490 and ATTanz_1_1G42390 and ATTanz_1_1G59910 and ATTanz_1_1G70640 and ATTanz_1_2G14190 and ATTanz_1_2G29960 and ATTanz_1_3G30260 and ATTanz_1_3G46540 and ATTanz_1_4G28350 and AtCg00070 and AtCg00080 and AtCg00220 and AtCg00270 and AtCg00300 and AtCg00550 and AtCg00560 and AtCg00570 and AtCg00580 and AtCg00690 and AtCg00700

2112. photosystem II, EC 1.10.3.9
   2 H2O, water [chloroplast] + 4 H+, proton [chloroplast] + 4 Photon [chloroplast] + 2 Plastoquinone-9 [chloroplast] + 0.00847227 prot_G00024 [chloroplast] + 0.00585607 prot_G00137 [chloroplast] + 0.00852701 prot_G00232 [chloroplast] + 0.0043989 prot_G00284 [chloroplast] + 0.00411388 prot_G00503 [chloroplast] + 0.00354605 prot_G00579 [chloroplast] + 0.00334461 prot_G00816 [chloroplast] + 0.00721216 prot_G01079 [chloroplast] + 0.0106338 prot_G01365 [chloroplast] + 0.0118793 prot_G01575 [chloroplast] + 0.0033811 prot_G01684 [chloroplast] + 0.0170967 prot_G01731 [chloroplast] + 0.014829 prot_G01779 [chloroplast] + 0.0144323 prot_P56761 [chloroplast] + 0.00342562 prot_P56779 [chloroplast] + 0.00150243 prot_P56781 [chloroplast] + 0.0025454 prot_P56782 [chloroplast] + 0.00239724 prot_P56790 [chloroplast] + 0.00163125 prot_P60129 [chloroplast] + 0.00139477 prot_P61839 [chloroplast] + 0.00161446 prot_P62095 [chloroplast] + 0.00152104 prot_P62100 [chloroplast] + 0.00138054 prot_P62109 [chloroplast] + 0.00172321 prot_P62113 [chloroplast] => O2, oxygen [chloroplast] + 4 H+, proton [thylakoidLumen] + 2 Plastoquinol-9 [chloroplast]
   Genes: ATTanz_1_CG10110 and ATTanz_1_CG10430 and ATTanz_1_CG11450 and ATTanz_1_CG11570 and ATTanz_1_1G15490 and ATTanz_1_1G42390 and ATTanz_1_1G59910 and ATTanz_1_1G70640 and ATTanz_1_2G14190 and ATTanz_1_2G29960 and ATTanz_1_3G30260 and ATTanz_1_4G28350 and ATTanz_1_5G66040 and AtCg00070 and AtCg00080 and AtCg00220 and AtCg00270 and AtCg00300 and AtCg00550 and AtCg00560 and AtCg00570 and AtCg00580 and AtCg00690 and AtCg00700

2113. photosystem II, EC 1.10.3.9
   2 H2O, water [chloroplast] + 4 H+, proton [chloroplast] + 4 Photon [chloroplast] + 2 Plastoquinone-9 [chloroplast] + 0.00847227 prot_G00024 [chloroplast] + 0.00585607 prot_G00137 [chloroplast] + 0.00852701 prot_G00232 [chloroplast] + 0.0043989 prot_G00284 [chloroplast] + 0.00411388 prot_G00503 [chloroplast] + 0.00354605 prot_G00579 [chloroplast] + 0.0105973 prot_G00800 [chloroplast] + 0.00334461 prot_G00816 [chloroplast] + 0.00721216 prot_G01079 [chloroplast] + 0.0106965 prot_G01588 [chloroplast] + 0.0170967 prot_G01639 [chloroplast] + 0.0033811 prot_G01684 [chloroplast] + 0.014829 prot_G01779 [chloroplast] + 0.0144323 prot_P56761 [chloroplast] + 0.00342562 prot_P56779 [chloroplast] + 0.00150243 prot_P56781 [chloroplast] + 0.0025454 prot_P56782 [chloroplast] + 0.00239724 prot_P56790 [chloroplast] + 0.00163125 prot_P60129 [chloroplast] + 0.00139477 prot_P61839 [chloroplast] + 0.00161446 prot_P62095 [chloroplast] + 0.00152104 prot_P62100 [chloroplast] + 0.00138054 prot_P62109 [chloroplast] + 0.00172321 prot_P62113 [chloroplast] => O2, oxygen [chloroplast] + 4 H+, proton [thylakoidLumen] + 2 Plastoquinol-9 [chloroplast]
   Genes: ATTanz_1_CG10360 and ATTanz_1_CG10430 and ATTanz_1_CG10930 and ATTanz_1_CG11570 and ATTanz_1_1G15490 and ATTanz_1_1G42390 and ATTanz_1_1G59910 and ATTanz_1_1G70640 and ATTanz_1_2G14190 and ATTanz_1_2G29960 and ATTanz_1_3G30260 and ATTanz_1_3G46540 and ATTanz_1_4G28350 and AtCg00070 and AtCg00080 and AtCg00220 and AtCg00270 and AtCg00300 and AtCg00550 and AtCg00560 and AtCg00570 and AtCg00580 and AtCg00690 and AtCg00700

2114. photosystem II, EC 1.10.3.9
   2 H2O, water [chloroplast] + 4 H+, proton [chloroplast] + 4 Photon [chloroplast] + 2 Plastoquinone-9 [chloroplast] + 0.00847227 prot_G00024 [chloroplast] + 0.00585607 prot_G00137 [chloroplast] + 0.00852701 prot_G00232 [chloroplast] + 0.0043989 prot_G00284 [chloroplast] + 0.00411388 prot_G00503 [chloroplast] + 0.00354605 prot_G00579 [chloroplast] + 0.0105973 prot_G00800 [chloroplast] + 0.00334461 prot_G00816 [chloroplast] + 0.00721216 prot_G01079 [chloroplast] + 0.0118793 prot_G01589 [chloroplast] + 0.0266649 prot_G01619 [chloroplast] + 0.0033811 prot_G01636 [chloroplast] + 0.0170967 prot_G01731 [chloroplast] + 0.0144323 prot_P56761 [chloroplast] + 0.00342562 prot_P56779 [chloroplast] + 0.00150243 prot_P56781 [chloroplast] + 0.0025454 prot_P56782 [chloroplast] + 0.00239724 prot_P56790 [chloroplast] + 0.00163125 prot_P60129 [chloroplast] + 0.00139477 prot_P61839 [chloroplast] + 0.00161446 prot_P62095 [chloroplast] + 0.00152104 prot_P62100 [chloroplast] + 0.00138054 prot_P62109 [chloroplast] + 0.00172321 prot_P62113 [chloroplast] => O2, oxygen [chloroplast] + 4 H+, proton [thylakoidLumen] + 2 Plastoquinol-9 [chloroplast]
   Genes: ATTanz_1_CG10300 and ATTanz_1_CG10500 and ATTanz_1_CG11040 and ATTanz_1_CG11450 and ATTanz_1_1G15490 and ATTanz_1_1G42390 and ATTanz_1_1G59910 and ATTanz_1_1G70640 and ATTanz_1_2G14190 and ATTanz_1_2G29960 and ATTanz_1_3G30260 and ATTanz_1_3G46540 and ATTanz_1_4G28350 and AtCg00070 and AtCg00080 and AtCg00220 and AtCg00270 and AtCg00300 and AtCg00550 and AtCg00560 and AtCg00570 and AtCg00580 and AtCg00690 and AtCg00700

2115. photosystem II, EC 1.10.3.9
   2 H2O, water [chloroplast] + 4 H+, proton [chloroplast] + 4 Photon [chloroplast] + 2 Plastoquinone-9 [chloroplast] + 0.00847227 prot_G00024 [chloroplast] + 0.00585607 prot_G00137 [chloroplast] + 0.00852701 prot_G00232 [chloroplast] + 0.0043989 prot_G00284 [chloroplast] + 0.00411388 prot_G00503 [chloroplast] + 0.00354605 prot_G00579 [chloroplast] + 0.0105973 prot_G00800 [chloroplast] + 0.00334461 prot_G00816 [chloroplast] + 0.00721216 prot_G01079 [chloroplast] + 0.0118793 prot_G01589 [chloroplast] + 0.0170967 prot_G01601 [chloroplast] + 0.0266649 prot_G01619 [chloroplast] + 0.0033811 prot_G01722 [chloroplast] + 0.0144323 prot_P56761 [chloroplast] + 0.00342562 prot_P56779 [chloroplast] + 0.00150243 prot_P56781 [chloroplast] + 0.0025454 prot_P56782 [chloroplast] + 0.00239724 prot_P56790 [chloroplast] + 0.00163125 prot_P60129 [chloroplast] + 0.00139477 prot_P61839 [chloroplast] + 0.00161446 prot_P62095 [chloroplast] + 0.00152104 prot_P62100 [chloroplast] + 0.00138054 prot_P62109 [chloroplast] + 0.00172321 prot_P62113 [chloroplast] => O2, oxygen [chloroplast] + 4 H+, proton [thylakoidLumen] + 2 Plastoquinol-9 [chloroplast]
   Genes: ATTanz_1_CG10300 and ATTanz_1_CG10500 and ATTanz_1_CG11030 and ATTanz_1_CG11460 and ATTanz_1_1G15490 and ATTanz_1_1G42390 and ATTanz_1_1G59910 and ATTanz_1_1G70640 and ATTanz_1_2G14190 and ATTanz_1_2G29960 and ATTanz_1_3G30260 and ATTanz_1_3G46540 and ATTanz_1_4G28350 and AtCg00070 and AtCg00080 and AtCg00220 and AtCg00270 and AtCg00300 and AtCg00550 and AtCg00560 and AtCg00570 and AtCg00580 and AtCg00690 and AtCg00700

2116. photosystem II, EC 1.10.3.9
   2 H2O, water [chloroplast] + 4 H+, proton [chloroplast] + 4 Photon [chloroplast] + 2 Plastoquinone-9 [chloroplast] + 0.00847227 prot_G00024 [chloroplast] + 0.00585607 prot_G00137 [chloroplast] + 0.00852701 prot_G00232 [chloroplast] + 0.0043989 prot_G00284 [chloroplast] + 0.00411388 prot_G00503 [chloroplast] + 0.00354605 prot_G00579 [chloroplast] + 0.0105973 prot_G00800 [chloroplast] + 0.00334461 prot_G00816 [chloroplast] + 0.00721216 prot_G01079 [chloroplast] + 0.0033811 prot_G01664 [chloroplast] + 0.0170967 prot_G01673 [chloroplast] + 0.0266649 prot_G01696 [chloroplast] + 0.0118793 prot_G01706 [chloroplast] + 0.0144323 prot_P56761 [chloroplast] + 0.00342562 prot_P56779 [chloroplast] + 0.00150243 prot_P56781 [chloroplast] + 0.0025454 prot_P56782 [chloroplast] + 0.00239724 prot_P56790 [chloroplast] + 0.00163125 prot_P60129 [chloroplast] + 0.00139477 prot_P61839 [chloroplast] + 0.00161446 prot_P62095 [chloroplast] + 0.00152104 prot_P62100 [chloroplast] + 0.00138054 prot_P62109 [chloroplast] + 0.00172321 prot_P62113 [chloroplast] => O2, oxygen [chloroplast] + 4 H+, proton [thylakoidLumen] + 2 Plastoquinol-9 [chloroplast]
   Genes: ATTanz_1_CG10190 and ATTanz_1_CG10590 and ATTanz_1_CG11250 and ATTanz_1_CG11260 and ATTanz_1_1G15490 and ATTanz_1_1G42390 and ATTanz_1_1G59910 and ATTanz_1_1G70640 and ATTanz_1_2G14190 and ATTanz_1_2G29960 and ATTanz_1_3G30260 and ATTanz_1_3G46540 and ATTanz_1_4G28350 and AtCg00070 and AtCg00080 and AtCg00220 and AtCg00270 and AtCg00300 and AtCg00550 and AtCg00560 and AtCg00570 and AtCg00580 and AtCg00690 and AtCg00700

2117. photosystem II, EC 1.10.3.9
   2 H2O, water [chloroplast] + 4 H+, proton [chloroplast] + 4 Photon [chloroplast] + 2 Plastoquinone-9 [chloroplast] + 0.00847227 prot_G00024 [chloroplast] + 0.00585607 prot_G00137 [chloroplast] + 0.00852701 prot_G00232 [chloroplast] + 0.0043989 prot_G00284 [chloroplast] + 0.00411388 prot_G00503 [chloroplast] + 0.00354605 prot_G00579 [chloroplast] + 0.0105973 prot_G00800 [chloroplast] + 0.00334461 prot_G00816 [chloroplast] + 0.00721216 prot_G01079 [chloroplast] + 0.0266649 prot_G01696 [chloroplast] + 0.0118793 prot_G01706 [chloroplast] + 0.0033811 prot_G01740 [chloroplast] + 0.0167511 prot_G01767 [chloroplast] + 0.0144323 prot_P56761 [chloroplast] + 0.00342562 prot_P56779 [chloroplast] + 0.00150243 prot_P56781 [chloroplast] + 0.0025454 prot_P56782 [chloroplast] + 0.00239724 prot_P56790 [chloroplast] + 0.00163125 prot_P60129 [chloroplast] + 0.00139477 prot_P61839 [chloroplast] + 0.00161446 prot_P62095 [chloroplast] + 0.00152104 prot_P62100 [chloroplast] + 0.00138054 prot_P62109 [chloroplast] + 0.00172321 prot_P62113 [chloroplast] => O2, oxygen [chloroplast] + 4 H+, proton [thylakoidLumen] + 2 Plastoquinol-9 [chloroplast]
   Genes: ATTanz_1_CG10190 and ATTanz_1_CG10590 and ATTanz_1_CG11160 and ATTanz_1_CG11350 and ATTanz_1_1G15490 and ATTanz_1_1G42390 and ATTanz_1_1G59910 and ATTanz_1_1G70640 and ATTanz_1_2G14190 and ATTanz_1_2G29960 and ATTanz_1_3G30260 and ATTanz_1_3G46540 and ATTanz_1_4G28350 and AtCg00070 and AtCg00080 and AtCg00220 and AtCg00270 and AtCg00300 and AtCg00550 and AtCg00560 and AtCg00570 and AtCg00580 and AtCg00690 and AtCg00700

2118. photosystem II, EC 1.10.3.9
   2 H2O, water [chloroplast] + 4 H+, proton [chloroplast] + 4 Photon [chloroplast] + 2 Plastoquinone-9 [chloroplast] + 0.00847227 prot_G00024 [chloroplast] + 0.00585607 prot_G00137 [chloroplast] + 0.00852701 prot_G00232 [chloroplast] + 0.0043989 prot_G00284 [chloroplast] + 0.00411388 prot_G00503 [chloroplast] + 0.00354605 prot_G00579 [chloroplast] + 0.0105973 prot_G00800 [chloroplast] + 0.00334461 prot_G00816 [chloroplast] + 0.00721216 prot_G01079 [chloroplast] + 0.0266649 prot_G01696 [chloroplast] + 0.0118793 prot_G01706 [chloroplast] + 0.0170967 prot_G01717 [chloroplast] + 0.0033811 prot_G01765 [chloroplast] + 0.0144323 prot_P56761 [chloroplast] + 0.00342562 prot_P56779 [chloroplast] + 0.00150243 prot_P56781 [chloroplast] + 0.0025454 prot_P56782 [chloroplast] + 0.00239724 prot_P56790 [chloroplast] + 0.00163125 prot_P60129 [chloroplast] + 0.00139477 prot_P61839 [chloroplast] + 0.00161446 prot_P62095 [chloroplast] + 0.00152104 prot_P62100 [chloroplast] + 0.00138054 prot_P62109 [chloroplast] + 0.00172321 prot_P62113 [chloroplast] => O2, oxygen [chloroplast] + 4 H+, proton [thylakoidLumen] + 2 Plastoquinol-9 [chloroplast]
   Genes: ATTanz_1_CG10190 and ATTanz_1_CG10590 and ATTanz_1_CG11150 and ATTanz_1_CG11360 and ATTanz_1_1G15490 and ATTanz_1_1G42390 and ATTanz_1_1G59910 and ATTanz_1_1G70640 and ATTanz_1_2G14190 and ATTanz_1_2G29960 and ATTanz_1_3G30260 and ATTanz_1_3G46540 and ATTanz_1_4G28350 and AtCg00070 and AtCg00080 and AtCg00220 and AtCg00270 and AtCg00300 and AtCg00550 and AtCg00560 and AtCg00570 and AtCg00580 and AtCg00690 and AtCg00700

2119. photosystem II, EC 1.10.3.9
   2 H2O, water [chloroplast] + 4 H+, proton [chloroplast] + 4 Photon [chloroplast] + 2 Plastoquinone-9 [chloroplast] + 0.00847227 prot_G00024 [chloroplast] + 0.00585607 prot_G00137 [chloroplast] + 0.00852701 prot_G00232 [chloroplast] + 0.0043989 prot_G00284 [chloroplast] + 0.00411388 prot_G00503 [chloroplast] + 0.00354605 prot_G00579 [chloroplast] + 0.0105973 prot_G00800 [chloroplast] + 0.00334461 prot_G00816 [chloroplast] + 0.00721216 prot_G01079 [chloroplast] + 0.0170967 prot_G01601 [chloroplast] + 0.0266649 prot_G01619 [chloroplast] + 0.0033811 prot_G01684 [chloroplast] + 0.0118793 prot_G01706 [chloroplast] + 0.0144323 prot_P56761 [chloroplast] + 0.00342562 prot_P56779 [chloroplast] + 0.00150243 prot_P56781 [chloroplast] + 0.0025454 prot_P56782 [chloroplast] + 0.00239724 prot_P56790 [chloroplast] + 0.00163125 prot_P60129 [chloroplast] + 0.00139477 prot_P61839 [chloroplast] + 0.00161446 prot_P62095 [chloroplast] + 0.00152104 prot_P62100 [chloroplast] + 0.00138054 prot_P62109 [chloroplast] + 0.00172321 prot_P62113 [chloroplast] => O2, oxygen [chloroplast] + 4 H+, proton [thylakoidLumen] + 2 Plastoquinol-9 [chloroplast]
   Genes: ATTanz_1_CG10190 and ATTanz_1_CG10500 and ATTanz_1_CG11030 and ATTanz_1_CG11570 and ATTanz_1_1G15490 and ATTanz_1_1G42390 and ATTanz_1_1G59910 and ATTanz_1_1G70640 and ATTanz_1_2G14190 and ATTanz_1_2G29960 and ATTanz_1_3G30260 and ATTanz_1_3G46540 and ATTanz_1_4G28350 and AtCg00070 and AtCg00080 and AtCg00220 and AtCg00270 and AtCg00300 and AtCg00550 and AtCg00560 and AtCg00570 and AtCg00580 and AtCg00690 and AtCg00700

2120. photosystem II, EC 1.10.3.9
   2 H2O, water [chloroplast] + 4 H+, proton [chloroplast] + 4 Photon [chloroplast] + 2 Plastoquinone-9 [chloroplast] + 0.00847227 prot_G00024 [chloroplast] + 0.00585607 prot_G00137 [chloroplast] + 0.00852701 prot_G00232 [chloroplast] + 0.0043989 prot_G00284 [chloroplast] + 0.00411388 prot_G00503 [chloroplast] + 0.00354605 prot_G00579 [chloroplast] + 0.0105973 prot_G00800 [chloroplast] + 0.00334461 prot_G00816 [chloroplast] + 0.00721216 prot_G01079 [chloroplast] + 0.0266649 prot_G01698 [chloroplast] + 0.0118793 prot_G01726 [chloroplast] + 0.0033811 prot_G01765 [chloroplast] + 0.0167511 prot_G01767 [chloroplast] + 0.0144323 prot_P56761 [chloroplast] + 0.00342562 prot_P56779 [chloroplast] + 0.00150243 prot_P56781 [chloroplast] + 0.0025454 prot_P56782 [chloroplast] + 0.00239724 prot_P56790 [chloroplast] + 0.00163125 prot_P60129 [chloroplast] + 0.00139477 prot_P61839 [chloroplast] + 0.00161446 prot_P62095 [chloroplast] + 0.00152104 prot_P62100 [chloroplast] + 0.00138054 prot_P62109 [chloroplast] + 0.00172321 prot_P62113 [chloroplast] => O2, oxygen [chloroplast] + 4 H+, proton [thylakoidLumen] + 2 Plastoquinol-9 [chloroplast]
   Genes: ATTanz_1_CG10040 and ATTanz_1_CG10540 and ATTanz_1_CG11350 and ATTanz_1_CG11360 and ATTanz_1_1G15490 and ATTanz_1_1G42390 and ATTanz_1_1G59910 and ATTanz_1_1G70640 and ATTanz_1_2G14190 and ATTanz_1_2G29960 and ATTanz_1_3G30260 and ATTanz_1_3G46540 and ATTanz_1_4G28350 and AtCg00070 and AtCg00080 and AtCg00220 and AtCg00270 and AtCg00300 and AtCg00550 and AtCg00560 and AtCg00570 and AtCg00580 and AtCg00690 and AtCg00700

2121. photosystem II, EC 1.10.3.9
   2 H2O, water [chloroplast] + 4 H+, proton [chloroplast] + 4 Photon [chloroplast] + 2 Plastoquinone-9 [chloroplast] + 0.00847227 prot_G00024 [chloroplast] + 0.00585607 prot_G00137 [chloroplast] + 0.00852701 prot_G00232 [chloroplast] + 0.0043989 prot_G00284 [chloroplast] + 0.00411388 prot_G00503 [chloroplast] + 0.00354605 prot_G00579 [chloroplast] + 0.0105973 prot_G00800 [chloroplast] + 0.00334461 prot_G00816 [chloroplast] + 0.00721216 prot_G01079 [chloroplast] + 0.0033811 prot_G01664 [chloroplast] + 0.0266649 prot_G01698 [chloroplast] + 0.0118793 prot_G01726 [chloroplast] + 0.0170967 prot_G01731 [chloroplast] + 0.0144323 prot_P56761 [chloroplast] + 0.00342562 prot_P56779 [chloroplast] + 0.00150243 prot_P56781 [chloroplast] + 0.0025454 prot_P56782 [chloroplast] + 0.00239724 prot_P56790 [chloroplast] + 0.00163125 prot_P60129 [chloroplast] + 0.00139477 prot_P61839 [chloroplast] + 0.00161446 prot_P62095 [chloroplast] + 0.00152104 prot_P62100 [chloroplast] + 0.00138054 prot_P62109 [chloroplast] + 0.00172321 prot_P62113 [chloroplast] => O2, oxygen [chloroplast] + 4 H+, proton [thylakoidLumen] + 2 Plastoquinol-9 [chloroplast]
   Genes: ATTanz_1_CG10040 and ATTanz_1_CG10540 and ATTanz_1_CG11260 and ATTanz_1_CG11450 and ATTanz_1_1G15490 and ATTanz_1_1G42390 and ATTanz_1_1G59910 and ATTanz_1_1G70640 and ATTanz_1_2G14190 and ATTanz_1_2G29960 and ATTanz_1_3G30260 and ATTanz_1_3G46540 and ATTanz_1_4G28350 and AtCg00070 and AtCg00080 and AtCg00220 and AtCg00270 and AtCg00300 and AtCg00550 and AtCg00560 and AtCg00570 and AtCg00580 and AtCg00690 and AtCg00700

2122. photosystem II, EC 1.10.3.9
   2 H2O, water [chloroplast] + 4 H+, proton [chloroplast] + 4 Photon [chloroplast] + 2 Plastoquinone-9 [chloroplast] + 0.00847227 prot_G00024 [chloroplast] + 0.00585607 prot_G00137 [chloroplast] + 0.00852701 prot_G00232 [chloroplast] + 0.0043989 prot_G00284 [chloroplast] + 0.00411388 prot_G00503 [chloroplast] + 0.00354605 prot_G00579 [chloroplast] + 0.0105973 prot_G00800 [chloroplast] + 0.00334461 prot_G00816 [chloroplast] + 0.00721216 prot_G01079 [chloroplast] + 0.0170967 prot_G01673 [chloroplast] + 0.0266649 prot_G01698 [chloroplast] + 0.0033811 prot_G01722 [chloroplast] + 0.0118793 prot_G01726 [chloroplast] + 0.0144323 prot_P56761 [chloroplast] + 0.00342562 prot_P56779 [chloroplast] + 0.00150243 prot_P56781 [chloroplast] + 0.0025454 prot_P56782 [chloroplast] + 0.00239724 prot_P56790 [chloroplast] + 0.00163125 prot_P60129 [chloroplast] + 0.00139477 prot_P61839 [chloroplast] + 0.00161446 prot_P62095 [chloroplast] + 0.00152104 prot_P62100 [chloroplast] + 0.00138054 prot_P62109 [chloroplast] + 0.00172321 prot_P62113 [chloroplast] => O2, oxygen [chloroplast] + 4 H+, proton [thylakoidLumen] + 2 Plastoquinol-9 [chloroplast]
   Genes: ATTanz_1_CG10040 and ATTanz_1_CG10540 and ATTanz_1_CG11250 and ATTanz_1_CG11460 and ATTanz_1_1G15490 and ATTanz_1_1G42390 and ATTanz_1_1G59910 and ATTanz_1_1G70640 and ATTanz_1_2G14190 and ATTanz_1_2G29960 and ATTanz_1_3G30260 and ATTanz_1_3G46540 and ATTanz_1_4G28350 and AtCg00070 and AtCg00080 and AtCg00220 and AtCg00270 and AtCg00300 and AtCg00550 and AtCg00560 and AtCg00570 and AtCg00580 and AtCg00690 and AtCg00700

2123. photosystem II, EC 1.10.3.9
   2 H2O, water [chloroplast] + 4 H+, proton [chloroplast] + 4 Photon [chloroplast] + 2 Plastoquinone-9 [chloroplast] + 0.00847227 prot_G00024 [chloroplast] + 0.00585607 prot_G00137 [chloroplast] + 0.00852701 prot_G00232 [chloroplast] + 0.0043989 prot_G00284 [chloroplast] + 0.00411388 prot_G00503 [chloroplast] + 0.00354605 prot_G00579 [chloroplast] + 0.00334461 prot_G00816 [chloroplast] + 0.00721216 prot_G01079 [chloroplast] + 0.0106338 prot_G01365 [chloroplast] + 0.0266649 prot_G01619 [chloroplast] + 0.0033811 prot_G01684 [chloroplast] + 0.0118793 prot_G01726 [chloroplast] + 0.0170967 prot_G01731 [chloroplast] + 0.0144323 prot_P56761 [chloroplast] + 0.00342562 prot_P56779 [chloroplast] + 0.00150243 prot_P56781 [chloroplast] + 0.0025454 prot_P56782 [chloroplast] + 0.00239724 prot_P56790 [chloroplast] + 0.00163125 prot_P60129 [chloroplast] + 0.00139477 prot_P61839 [chloroplast] + 0.00161446 prot_P62095 [chloroplast] + 0.00152104 prot_P62100 [chloroplast] + 0.00138054 prot_P62109 [chloroplast] + 0.00172321 prot_P62113 [chloroplast] => O2, oxygen [chloroplast] + 4 H+, proton [thylakoidLumen] + 2 Plastoquinol-9 [chloroplast]
   Genes: ATTanz_1_CG10040 and ATTanz_1_CG10500 and ATTanz_1_CG11450 and ATTanz_1_CG11570 and ATTanz_1_1G15490 and ATTanz_1_1G42390 and ATTanz_1_1G59910 and ATTanz_1_1G70640 and ATTanz_1_2G14190 and ATTanz_1_2G29960 and ATTanz_1_3G30260 and ATTanz_1_4G28350 and ATTanz_1_5G66040 and AtCg00070 and AtCg00080 and AtCg00220 and AtCg00270 and AtCg00300 and AtCg00550 and AtCg00560 and AtCg00570 and AtCg00580 and AtCg00690 and AtCg00700

2124. photosystem II, EC 1.10.3.9
   2 H2O, water [chloroplast] + 4 H+, proton [chloroplast] + 4 Photon [chloroplast] + 2 Plastoquinone-9 [chloroplast] + 0.00847227 prot_G00024 [chloroplast] + 0.00585607 prot_G00137 [chloroplast] + 0.00852701 prot_G00232 [chloroplast] + 0.0043989 prot_G00284 [chloroplast] + 0.00411388 prot_G00503 [chloroplast] + 0.00354605 prot_G00579 [chloroplast] + 0.0105973 prot_G00800 [chloroplast] + 0.00334461 prot_G00816 [chloroplast] + 0.00721216 prot_G01079 [chloroplast] + 0.0170967 prot_G01673 [chloroplast] + 0.0033811 prot_G01684 [chloroplast] + 0.0118793 prot_G01726 [chloroplast] + 0.014829 prot_G01779 [chloroplast] + 0.0144323 prot_P56761 [chloroplast] + 0.00342562 prot_P56779 [chloroplast] + 0.00150243 prot_P56781 [chloroplast] + 0.0025454 prot_P56782 [chloroplast] + 0.00239724 prot_P56790 [chloroplast] + 0.00163125 prot_P60129 [chloroplast] + 0.00139477 prot_P61839 [chloroplast] + 0.00161446 prot_P62095 [chloroplast] + 0.00152104 prot_P62100 [chloroplast] + 0.00138054 prot_P62109 [chloroplast] + 0.00172321 prot_P62113 [chloroplast] => O2, oxygen [chloroplast] + 4 H+, proton [thylakoidLumen] + 2 Plastoquinol-9 [chloroplast]
   Genes: ATTanz_1_CG10040 and ATTanz_1_CG10430 and ATTanz_1_CG11250 and ATTanz_1_CG11570 and ATTanz_1_1G15490 and ATTanz_1_1G42390 and ATTanz_1_1G59910 and ATTanz_1_1G70640 and ATTanz_1_2G14190 and ATTanz_1_2G29960 and ATTanz_1_3G30260 and ATTanz_1_3G46540 and ATTanz_1_4G28350 and AtCg00070 and AtCg00080 and AtCg00220 and AtCg00270 and AtCg00300 and AtCg00550 and AtCg00560 and AtCg00570 and AtCg00580 and AtCg00690 and AtCg00700

2125. photosystem II, EC 1.10.3.9
   2 H2O, water [chloroplast] + 4 H+, proton [chloroplast] + 4 Photon [chloroplast] + 2 Plastoquinone-9 [chloroplast] + 0.00847227 prot_G00024 [chloroplast] + 0.00585607 prot_G00137 [chloroplast] + 0.00852701 prot_G00232 [chloroplast] + 0.0043989 prot_G00284 [chloroplast] + 0.00411388 prot_G00503 [chloroplast] + 0.00354605 prot_G00579 [chloroplast] + 0.0105973 prot_G00800 [chloroplast] + 0.00334461 prot_G00816 [chloroplast] + 0.00721216 prot_G01079 [chloroplast] + 0.0106965 prot_G01588 [chloroplast] + 0.0033811 prot_G01636 [chloroplast] + 0.0170967 prot_G01731 [chloroplast] + 0.014829 prot_G01779 [chloroplast] + 0.0144323 prot_P56761 [chloroplast] + 0.00342562 prot_P56779 [chloroplast] + 0.00150243 prot_P56781 [chloroplast] + 0.0025454 prot_P56782 [chloroplast] + 0.00239724 prot_P56790 [chloroplast] + 0.00163125 prot_P60129 [chloroplast] + 0.00139477 prot_P61839 [chloroplast] + 0.00161446 prot_P62095 [chloroplast] + 0.00152104 prot_P62100 [chloroplast] + 0.00138054 prot_P62109 [chloroplast] + 0.00172321 prot_P62113 [chloroplast] => O2, oxygen [chloroplast] + 4 H+, proton [thylakoidLumen] + 2 Plastoquinol-9 [chloroplast]
   Genes: ATTanz_1_CG10360 and ATTanz_1_CG10430 and ATTanz_1_CG11040 and ATTanz_1_CG11450 and ATTanz_1_1G15490 and ATTanz_1_1G42390 and ATTanz_1_1G59910 and ATTanz_1_1G70640 and ATTanz_1_2G14190 and ATTanz_1_2G29960 and ATTanz_1_3G30260 and ATTanz_1_3G46540 and ATTanz_1_4G28350 and AtCg00070 and AtCg00080 and AtCg00220 and AtCg00270 and AtCg00300 and AtCg00550 and AtCg00560 and AtCg00570 and AtCg00580 and AtCg00690 and AtCg00700

2126. photosystem II, EC 1.10.3.9
   2 H2O, water [chloroplast] + 4 H+, proton [chloroplast] + 4 Photon [chloroplast] + 2 Plastoquinone-9 [chloroplast] + 0.00847227 prot_G00024 [chloroplast] + 0.00585607 prot_G00137 [chloroplast] + 0.00852701 prot_G00232 [chloroplast] + 0.0043989 prot_G00284 [chloroplast] + 0.00411388 prot_G00503 [chloroplast] + 0.00354605 prot_G00579 [chloroplast] + 0.0105973 prot_G00800 [chloroplast] + 0.00334461 prot_G00816 [chloroplast] + 0.00721216 prot_G01079 [chloroplast] + 0.0106965 prot_G01588 [chloroplast] + 0.0170967 prot_G01601 [chloroplast] + 0.0033811 prot_G01722 [chloroplast] + 0.014829 prot_G01779 [chloroplast] + 0.0144323 prot_P56761 [chloroplast] + 0.00342562 prot_P56779 [chloroplast] + 0.00150243 prot_P56781 [chloroplast] + 0.0025454 prot_P56782 [chloroplast] + 0.00239724 prot_P56790 [chloroplast] + 0.00163125 prot_P60129 [chloroplast] + 0.00139477 prot_P61839 [chloroplast] + 0.00161446 prot_P62095 [chloroplast] + 0.00152104 prot_P62100 [chloroplast] + 0.00138054 prot_P62109 [chloroplast] + 0.00172321 prot_P62113 [chloroplast] => O2, oxygen [chloroplast] + 4 H+, proton [thylakoidLumen] + 2 Plastoquinol-9 [chloroplast]
   Genes: ATTanz_1_CG10360 and ATTanz_1_CG10430 and ATTanz_1_CG11030 and ATTanz_1_CG11460 and ATTanz_1_1G15490 and ATTanz_1_1G42390 and ATTanz_1_1G59910 and ATTanz_1_1G70640 and ATTanz_1_2G14190 and ATTanz_1_2G29960 and ATTanz_1_3G30260 and ATTanz_1_3G46540 and ATTanz_1_4G28350 and AtCg00070 and AtCg00080 and AtCg00220 and AtCg00270 and AtCg00300 and AtCg00550 and AtCg00560 and AtCg00570 and AtCg00580 and AtCg00690 and AtCg00700

2127. photosystem II, EC 1.10.3.9
   2 H2O, water [chloroplast] + 4 H+, proton [chloroplast] + 4 Photon [chloroplast] + 2 Plastoquinone-9 [chloroplast] + 0.00847227 prot_G00024 [chloroplast] + 0.00585607 prot_G00137 [chloroplast] + 0.00852701 prot_G00232 [chloroplast] + 0.0043989 prot_G00284 [chloroplast] + 0.00411388 prot_G00503 [chloroplast] + 0.00354605 prot_G00579 [chloroplast] + 0.0105973 prot_G00800 [chloroplast] + 0.00334461 prot_G00816 [chloroplast] + 0.00721216 prot_G01079 [chloroplast] + 0.0118793 prot_G01589 [chloroplast] + 0.0033811 prot_G01636 [chloroplast] + 0.0266649 prot_G01696 [chloroplast] + 0.0167511 prot_G01767 [chloroplast] + 0.0144323 prot_P56761 [chloroplast] + 0.00342562 prot_P56779 [chloroplast] + 0.00150243 prot_P56781 [chloroplast] + 0.0025454 prot_P56782 [chloroplast] + 0.00239724 prot_P56790 [chloroplast] + 0.00163125 prot_P60129 [chloroplast] + 0.00139477 prot_P61839 [chloroplast] + 0.00161446 prot_P62095 [chloroplast] + 0.00152104 prot_P62100 [chloroplast] + 0.00138054 prot_P62109 [chloroplast] + 0.00172321 prot_P62113 [chloroplast] => O2, oxygen [chloroplast] + 4 H+, proton [thylakoidLumen] + 2 Plastoquinol-9 [chloroplast]
   Genes: ATTanz_1_CG10300 and ATTanz_1_CG10590 and ATTanz_1_CG11040 and ATTanz_1_CG11350 and ATTanz_1_1G15490 and ATTanz_1_1G42390 and ATTanz_1_1G59910 and ATTanz_1_1G70640 and ATTanz_1_2G14190 and ATTanz_1_2G29960 and ATTanz_1_3G30260 and ATTanz_1_3G46540 and ATTanz_1_4G28350 and AtCg00070 and AtCg00080 and AtCg00220 and AtCg00270 and AtCg00300 and AtCg00550 and AtCg00560 and AtCg00570 and AtCg00580 and AtCg00690 and AtCg00700